Transport, Mitochondrial in an organism or community that the file does not name
Subsystem of bin50_IDBA_re-assembly_contigs.fa_assembly.RAST.mdl (vicru93/Community-scale-metabolic-modelling-in-AD), a genome-scale metabolic model of an organism or community that the file does not name. It holds 3 reactions and 2 genes.
The model file names no subsystems; reactions are grouped by the subsystem or pathway that their identifiers have in BiGG, VMH, KEGG or MetaCyc, so a group may be only a fragment of its pathway.

reaction | equation | compartment | EC | gene rule | PMID
rxn08475_c0: iron (II) transport via diffusion (extracellular to periplasm) | Fe2+ [cytosol] ⇌ Fe2+ [extracellular space] | several | - | bin50_IDBA_re-assembly_contigs.fa_assembly.RAST.CDS.460 and bin50_IDBA_re-assembly_contigs.fa_assembly.RAST.CDS.460_mRNA | -
rxn10832_c0: CoA transporter | CoA [extracellular space] → CoA [cytosol] | several | - | - | -
rxn05301_c0: TYRt6 | H+ [extracellular space] + L-Tyrosine [extracellular space] → H+ [cytosol] + L-Tyrosine [cytosol] | several | 2.A.3.1.- | - | -

Genes: bin50_IDBA_re-assembly_contigs.fa_assembly.RAST.CDS.460, bin50_IDBA_re-assembly_contigs.fa_assembly.RAST.CDS.460_mRNA